Pathway: Arginine and proline metabolism - Acinetobacter sp. 2019-01-05
KEGG pathway aczq00330
Organism: Acinetobacter sp. 2019-01-05 (Prokaryotes > Bacteria > other Gammaproteobacteria > Acinetobacter)
Derived from the reference map by orthology, which does not show that the pathway is active here.
Only part of this genome's gene assignments is listed here.
Class: Metabolism > Amino acid metabolism

[Arginine succinyltransferase pathway, arginine => glutamate (module M00879, complete in this genome)]
1) L-Arginine => N2-Succinyl-L-arginine. Succinyl-CoA + L-Arginine <=> CoA + N2-Succinyl-L-arginine (R00832, EC 2.3.1.109). Catalysed by arginine N-succinyltransferase: astA (SC192_01825), astA (SC192_12930).
2) N2-Succinyl-L-arginine => N2-Succinyl-L-ornithine. N2-Succinyl-L-arginine + 2 H2O <=> N2-Succinyl-L-ornithine + CO2 + 2 Ammonia (R04189, EC 3.5.3.23). Catalysed by succinylarginine dihydrolase: astB (SC192_01835).
3) N2-Succinyl-L-ornithine => N-Succinyl-L-glutamate 5-semialdehyde. Reaction R04217.
4) N-Succinyl-L-glutamate 5-semialdehyde => N-Succinyl-L-glutamate. N-Succinyl-L-glutamate 5-semialdehyde + NAD+ + H2O <=> N-Succinyl-L-glutamate + NADH + H+ (R05049, EC 1.2.1.71). Catalysed by succinylglutamic semialdehyde dehydrogenase: astD (SC192_01830).
5) N-Succinyl-L-glutamate => L-Glutamate. N-Succinyl-L-glutamate + H2O <=> L-Glutamate + Succinate (R00411, EC 3.5.1.96). Catalysed by succinylglutamate desuccinylase: astE (SC192_01840).

[Proline degradation, proline => glutamate (module M00970, complete in this genome)]
1) L-Proline => (S)-1-Pyrroline-5-carboxylate. L-Proline + Quinone <=> (S)-1-Pyrroline-5-carboxylate + Hydroquinone (R01253, EC 1.5.5.2). Catalysed by RHH-type transcriptional regulator, proline utilization regulon repressor / proline dehydrogenase / delta 1-pyrroline-5-carboxylate dehydrogenase: putA (SC192_08285).
2) (S)-1-Pyrroline-5-carboxylate <=> L-Glutamate 5-semialdehyde. L-Glutamate 5-semialdehyde <=> (S)-1-Pyrroline-5-carboxylate + H2O (R03314). Non-enzymatic.
3) L-Glutamate 5-semialdehyde => L-Glutamate. L-Glutamate 5-semialdehyde + NADP+ + H2O <=> L-Glutamate + NADPH + H+ (R13148, EC 1.2.1.88). Catalysed by RHH-type transcriptional regulator, proline utilization regulon repressor / proline dehydrogenase / delta 1-pyrroline-5-carboxylate dehydrogenase: putA.

[Further reactions]
  N4-Acetylaminobutanal => 4-Acetamidobutanoate. N4-Acetylaminobutanal + NAD+ + H2O <=> 4-Acetamidobutanoate + NADH + H+ (R05050, EC 1.2.1.3). Catalysed by aldehyde dehydrogenase (NAD+): SC192_13070.
  L-Glutamate => L-Glutamyl 5-phosphate. ATP + L-Glutamate <=> ADP + L-Glutamyl 5-phosphate (R00239, EC 2.7.2.11). Catalysed by glutamate 5-kinase: proB (SC192_05015).
  4-Guanidinobutanamide => 4-Guanidinobutanoate. 4-Guanidinobutanamide + H2O <=> 4-Guanidinobutanoate + Ammonia (R03180, EC 3.5.1.4). Catalysed by amidase: SC192_19275.
  4-Aminobutyraldehyde => 4-Aminobutanoate. 4-Aminobutyraldehyde + NADP+ + H2O <=> 4-Aminobutanoate + NADPH + H+ (R01986, EC 1.2.1.3). Catalysed by aldehyde dehydrogenase (NAD+): SC192_13070.
  4-Aminobutyraldehyde => 4-Aminobutanoate. 4-Aminobutyraldehyde + NAD+ + H2O <=> 4-Aminobutanoate + NADH + H+ (R02549, EC 1.2.1.3). Catalysed by aldehyde dehydrogenase (NAD+): SC192_13070.
  L-Glutamate 5-semialdehyde => L-Glutamate. L-Glutamate 5-semialdehyde + NAD+ + H2O <=> L-Glutamate + NADH + H+ (R00245, EC 1.2.1.88). Catalysed by RHH-type transcriptional regulator, proline utilization regulon repressor / proline dehydrogenase / delta 1-pyrroline-5-carboxylate dehydrogenase: putA.
  (S)-1-Pyrroline-5-carboxylate => L-Glutamate. (S)-1-Pyrroline-5-carboxylate + NAD+ + 2 H2O <=> L-Glutamate + NADH + H+ (R00707, EC 1.2.1.88). Catalysed by RHH-type transcriptional regulator, proline utilization regulon repressor / proline dehydrogenase / delta 1-pyrroline-5-carboxylate dehydrogenase: putA.
  L-4-Hydroxyglutamate semialdehyde => L-erythro-4-Hydroxyglutamate. L-erythro-4-Hydroxyglutamate + NADH + H+ <=> L-4-Hydroxyglutamate semialdehyde + NAD+ + H2O (R05051, EC 1.2.1.88). Catalysed by RHH-type transcriptional regulator, proline utilization regulon repressor / proline dehydrogenase / delta 1-pyrroline-5-carboxylate dehydrogenase: putA.
  L-1-Pyrroline-3-hydroxy-5-carboxylate => L-erythro-4-Hydroxyglutamate. L-1-Pyrroline-3-hydroxy-5-carboxylate + NAD+ + 2 H2O <=> L-erythro-4-Hydroxyglutamate + NADH + H+ (R04444, EC 1.2.1.88). Catalysed by RHH-type transcriptional regulator, proline utilization regulon repressor / proline dehydrogenase / delta 1-pyrroline-5-carboxylate dehydrogenase: putA.
  L-1-Pyrroline-3-hydroxy-5-carboxylate => L-erythro-4-Hydroxyglutamate. L-1-Pyrroline-3-hydroxy-5-carboxylate + NADP+ + 2 H2O <=> L-erythro-4-Hydroxyglutamate + NADPH + H+ (R04445, EC 1.2.1.88). Catalysed by RHH-type transcriptional regulator, proline utilization regulon repressor / proline dehydrogenase / delta 1-pyrroline-5-carboxylate dehydrogenase: putA.

[Modules complete in this genome]
  Arginine succinyltransferase pathway, arginine => glutamate (M00879)
  Proline degradation, proline => glutamate (M00970)
